Alternate Carbon Metabolism in Comamonas aquatica CJG
Subsystem of EMBL GEMs Comamonas aquatica CJG, a genome-scale metabolic model of Comamonas aquatica CJG. It holds 61 reactions and 54 genes.
The model file names no subsystems; reactions are grouped by the subsystem or pathway that their identifiers have in BiGG, VMH, KEGG or MetaCyc, so a group may be only a fragment of its pathway.

1. 2hh24dd hydratase
   H2O + 2-Hydroxyhepta-2-4-dienedioate => 2,4-Dihydroxyhept-2-enedioate  (cytosol)

2. 2,4-dihydroxyhept-2-ene-1,7-dioic acid aldolase, EC 4.1.2.52
   2,4-Dihydroxyhept-2-enedioate => Pyruvate + Succinic semialdehyde  (cytosol)
   Genes: WP_045266034.1

3. Methylisocitrate lyase, EC 4.1.3.30
   Methylisocitrate <=> Pyruvate + Succinate  (cytosol)

4. Propanoyl-CoA: succinate CoA-transferase, EC 2.8.3.1
   Propanoyl-CoA + Succinate => Propionate (n-C3:0) + Succinyl-CoA  (cytosol)
   Genes: KAQ61_RS17120

5. Acetate-CoA ligase (ADP-forming), EC 6.2.1.13
   ATP + CoA + Propionate (n-C3:0) => ADP + Phosphate + Propanoyl-CoA  (cytosol)
   Genes: WP_045266867.1

6. 2-methylcitrate synthase, EC 2.3.3.5
   H2O + Oxaloacetate + Propanoyl-CoA => 2-Methylcitrate + CoA + H+  (cytosol)

7. 2-methylcitrate dehydratase, EC 4.2.1.79
   2-Methylcitrate => Cis-2-Methylaconitate + H2O  (cytosol)

8. 2-methylisocitrate dehydratase, EC 4.2.1.99
   Cis-2-Methylaconitate + H2O <=> Methylisocitrate  (cytosol)
   Genes: WP_042412353.1

9. Pyruvate synthase
   2-Oxobutanoate + CoA + Ferredoxin (oxidized form 4:2) <=> CO2 + H+ + Propanoyl-CoA + Ferredoxin (reduced form 4:2)  (cytosol)

10. 3-methyl-2-oxopentanoate dehydrogenase (ferredoxin)
   (S)-3-Methyl-2-oxopentanoate + CoA + Ferredoxin (oxidized form 4:2) <=> CO2 + H+ + 2-Methylbutanoyl-CoA + Ferredoxin (reduced form 4:2)  (cytosol)

11. Phosphate acetyltransferase, EC 2.3.1.8
   Phosphate + Propanoyl-CoA => CoA + Propanoyl phosphate  (cytosol)

12. Propionate kinase, EC 2.7.2.15
   ADP + Propanoyl phosphate <=> ATP + Propionate (n-C3:0)  (cytosol)
   Genes: WP_045265989.1

13. Methylmalonyl-CoA mutase
   Succinyl-CoA => (S)-Methylmalonyl-CoA  (cytosol)
   Genes: WP_045266813.1

14. Methylmalonyl-CoA decarboxylase, EC 4.1.1.9
   H+ + (S)-Methylmalonyl-CoA => CO2 + Propanoyl-CoA  (cytosol)

15. Methylmalonyl-CoA epimerase, EC 5.1.99.1
   (R)-Methylmalonyl-CoA <=> (S)-Methylmalonyl-CoA  (cytosol)
   Genes: KAQ61_RS07430 or WP_045266707.1

16. Methylmalonyl-CoA mutase, EC 5.4.99.2
   Succinyl-CoA => (R)-Methylmalonyl-CoA  (cytosol)
   Genes: WP_045266813.1 or WP_045267045.1

17. 5-dehydro-D-gluconate reductase, EC 1.1.1.69
   5-Dehydro-D-gluconate + H+ + NADPH <=> D-Gluconate + NADP+  (cytosol)
   Genes: WP_045266643.1

18. Gluconokinase, EC 2.7.1.12
   ATP + D-Gluconate => 6-Phospho-D-gluconate + ADP + H+  (cytosol)
   Genes: WP_052662793.1

19. Arabinose-5-phosphate isomerase, EC 5.3.1.13
   D-Ribulose 5-phosphate <=> D-Arabinose 5-phosphate  (cytosol)
   Genes: WP_045267622.1

20. N-acetylmuramate 6-phosphate hydrolase, EC 4.2.1.126
   N-acetylmuramate 6-phosphate + H2O => N-Acetyl-D-glucosamine 6-phosphate + D-Lactate  (cytosol)

21. N-acetylglucosamine-6-phosphate deacetylase, EC 3.5.1.25
   N-Acetyl-D-glucosamine 6-phosphate + H2O => Acetate + D-Glucosamine 6-phosphate  (cytosol)
   Genes: WP_045267903.1

22. Alcohol dehydrogenase (methanol), EC 1.1.1.244
   Methanol + NAD+ <=> Formaldehyde + H+ + NADH  (cytosol)
   Genes: WP_045266890.1

23. Alcohol dehydrogenase (glycerol), EC 1.1.1.72
   D-Glyceraldehyde + H+ + NADH <=> Glycerol + NAD+  (cytosol)
   Genes: WP_045266890.1 or WP_045267115.1

24. Glycerol dehydrogenase, EC 1.1.1.6
   Glycerol + NAD+ => Dihydroxyacetone + H+ + NADH  (cytosol)
   Genes: WP_045266725.1

25. Glycerol kinase, EC 2.7.1.30
   ATP + Glycerol => ADP + Glycerol 3-phosphate + H+  (cytosol)
   Genes: WP_045265943.1

26. Alcohol dehydrogenase (butanol), EC 1.1.1, 1.1.1.-
   NAD+ + Butanol <=> Butanal + H+ + NADH  (cytosol)
   Genes: WP_045266890.1

27. Aldehyde dehydrogenase (acetaldehyde, NAD), EC 1.2.1.5
   Acetaldehyde + H2O + NAD+ => Acetate + 2 H+ + NADH  (cytosol)
   Genes: WP_045265718.1 or WP_045266093.1

28. Aldehyde dehydrogenase (acetaldehyde, NADP), EC 1.2.1.5
   Acetaldehyde + H2O + NADP+ => Acetate + 2 H+ + NADPH  (cytosol)
   Genes: WP_045266093.1

29. Aldehyde dehydrogenase (propanal, NADP)
   H2O + NADP+ + Propanal => 2 H+ + NADPH + Propionate (n-C3:0)  (cytosol)
   Genes: WP_045266093.1

30. Allantoate amidohydrolase, EC 3.5.3.9
   Allantoate + 2 H+ + 2 H2O => CO2 + 2 Ammonium + (-)-Ureidoglycolate  (cytosol)
   Genes: WP_045266995.1 or WP_045267202.1

31. L-fucose isomerase, EC 5.3.1.3
   D Arabinose <=> D-Ribulose  (cytosol)
   Genes: WP_045267788.1

32. Arginine deiminase, EC 3.5.3.6
   L-Arginine + H2O => L-Citrulline + Ammonium  (cytosol)

33. 3,5-cyclic-nucleotide phosphodiesterase
   H2O + Cyclic diguanosine monophosphate => H+ + 5-Phosphoguanylyl(3->5)guanosine  (cytosol)
   Genes: WP_045265821.1 or WP_045265939.1 or WP_045265961.1 or WP_045266438.1 or WP_045266672.1 or WP_045266699.1 or WP_045267031.1 or WP_045267718.1 or WP_052662698.1 or WP_083215217.1

34. Glycerol-2-phosphate phosphatase, EC 3.1.3.19
   Glycerol 2-phosphate + H2O => Glycerol + Phosphate  (cytosol)
   Genes: WP_045266446.1

35. Galactarate dehydratase, EC 4.2.1.42
   D-Galactarate => 5-Dehydro-4-deoxy-D-glucarate + H2O  (cytosol)
   Genes: WP_045265706.1

36. 5-dehydro-4-deoxyglucarate aldolase, EC 4.1.2.20
   5-Dehydro-4-deoxy-D-glucarate => 2-Hydroxy-3-oxopropanoate + Pyruvate  (cytosol)

37. Hydroxypyruvate isomerase, EC 5.3.1.22
   Hydroxypyruvate <=> 2-Hydroxy-3-oxopropanoate  (cytosol)
   Genes: WP_045267208.1

38. Tartronate semialdehyde reductase, EC 1.1.1.60
   2-Hydroxy-3-oxopropanoate + H+ + NADH <=> (R)-Glycerate + NAD+  (cytosol)
   Genes: WP_045267206.1 or WP_045267370.1

39. Glucarate dehydratase, EC 4.2.1.40
   D-Glucarate => 5-Dehydro-4-deoxy-D-glucarate + H2O  (cytosol)
   Genes: WP_045265708.1 or WP_045265711.1

40. Galactitol-1-phosphate dehydrogenase, EC 1.1.1.251, 1.1.1.
   Galactitol 1-phosphate + NAD+ <=> H+ + NADH + D-Tagatose 6-phosphate  (cytosol)

41. Phosphofructokinase, EC 2.7.1.56
   ATP + D-Tagatose 6-phosphate => ADP + H+ + D-Tagatose 1,6-biphosphate  (cytosol)
   Genes: WP_045267316.1

42. Tagatose-bisphosphate aldolase, EC 4.1.2.40
   D-Tagatose 1,6-biphosphate <=> Dihydroxyacetone phosphate + Glyceraldehyde 3-phosphate  (cytosol)

43. Hydroxypyruvate reductase (NADH), EC 1.1.1.81
   H+ + Hydroxypyruvate + NADH => (R)-Glycerate + NAD+  (cytosol)
   Genes: WP_042417880.1 or WP_045266019.1 or WP_045267556.1

44. Hydroxypyruvate reductase (NADPH), EC 1.1.1.81
   H+ + Hydroxypyruvate + NADPH => (R)-Glycerate + NADP+  (cytosol)
   Genes: WP_045267556.1

45. Lactaldehyde dehydrogenase, EC 1.2.1.22
   H2O + L-Lactaldehyde + NAD+ => 2 H+ + L-Lactate + NADH  (cytosol)
   Genes: WP_045266093.1 or WP_045267115.1

46. Malate decarboxylating oxidoreductase (decarboxylating), EC 1.1.1.83
   D-Malate + NAD+ => CO2 + NADH + Pyruvate  (cytosol)
   Genes: WP_045266418.1

47. Ring 1,2-phenylacetyl-CoA epoxidase (NADPH)
   H+ + NADPH + O2 + Phenylacetyl-CoA => H2O + NADP+ + Ring 1,2-epoxyphenylacetyl-CoA  (cytosol)

48. Ring 1,2-epoxyphenylacetyl-CoA isomerase (oxepin-CoA forming)
   Ring 1,2-epoxyphenylacetyl-CoA <=> 2-oxepin-2(3H)-ylideneacetyl-CoA  (cytosol)
   Genes: WP_045266192.1

49. Oxepin-CoA hydrolase/ 3-oxo-5,6-dehydrosuberyl-CoA semialdehyde dehydrogenase (NADP+)
   2-oxepin-2(3H)-ylideneacetyl-CoA + 2 H2O + NADP+ => 3-oxo-5,6-dehydrosuberyl-CoA + 2 H+ + NADPH  (cytosol)

50. 3-oxo-5,6-dehydrosuberyl-CoA thiolase, EC 2.3.1.223
   3-oxo-5,6-dehydrosuberyl-CoA + CoA => 2,3-dehydroadipyl-CoA + Acetyl-CoA  (cytosol)
   Genes: WP_045266192.1 and WP_045267509.1

51. 2,3-dehydroadipyl-CoA hydratase, EC 4.2.1.17
   2,3-dehydroadipyl-CoA + H2O <=> (3S)-3-Hydroxyadipyl-CoA  (cytosol)
   Genes: WP_045266174.1

52. 3-hydroxyadipyl-CoA dehydrogenase (NAD+), EC 1.1.1.35
   (3S)-3-Hydroxyadipyl-CoA + NAD+ <=> H+ + NADH + 3-Oxoadipyl-CoA  (cytosol)
   Genes: KAQ61_RS08250

53. Phosphoglycolate phosphatase, EC 3.1.3.18
   2-Phosphoglycolate + H2O => Glycolate + Phosphate  (cytosol)
   Genes: WP_045265925.1 or WP_045268085.1 or WP_083215253.1

54. Phosphoglucomutase, EC 5.4.2.5
   D-Glucose 1-phosphate <=> D-Glucose 6-phosphate  (cytosol)
   Genes: WP_045268085.1

55. Phosphomannomutase, EC 5.4.2.8
   D-Mannose 1-phosphate <=> D-Mannose 6-phosphate  (cytosol)
   Genes: WP_045266866.1

56. Ribokinase, EC 2.7.1.15
   ATP + D-Ribose => ADP + H+ + Alpha-D-Ribose 5-phosphate  (cytosol)

57. Trehalose-phosphatase, EC 3.1.3.12
   H2O + Alpha,alpha'-Trehalose 6-phosphate => Phosphate + Trehalose  (cytosol)
   Genes: WP_045265989.1

58. Alpha,alpha-trehalase, EC 3.2.1.28
   H2O + Trehalose => 2 D-Glucose  (cytosol)

59. UDPglucose 4-epimerase, EC 5.1.3.2
   UDPglucose <=> UDPgalactose  (cytosol)

60. Formyl-CoA Transferase, EC 2.8.3.16
   Formyl-CoA + Oxalate <=> Formate + Oxalyl-CoA  (cytosol)
   Genes: WP_045267159.1 or WP_045267960.1

61. Oxalyl-CoA decarboxylase, EC 4.1.1.8
   H+ + Oxalyl-CoA => CO2 + Formyl-CoA  (cytosol)